Butanoate metabolism in Helicobacter pylori (strain B8)
Subsystem of Path2Models BMID000000141404, a genome-scale metabolic model of Helicobacter pylori (strain B8). It holds 10 reactions and 15 genes.
The model assigns no subsystems; reactions are grouped by the KEGG pathway of their KEGG reaction, so a group may be only a fragment of its pathway. Arrows are two-way because the pipeline did not curate directions.

- acetoacetate + succinyl-CoA(5-) ⇌ acetoacetyl-CoA(4-) + succinate(2-) in the intracellular. succinyl-CoA:acetoacetate CoA-transferase (EC 2.8.3.5), encoded by HPB8_891 or HPB8_892.
- CoA + acetoacetyl-CoA(4-) ⇌ 2 acetyl-CoA(4-) in the intracellular. Acetyl-CoA:acetyl-CoA C-acetyltransferase (EC 2.3.1.16, 2.3.1.9), encoded by HPB8_890.
- H(+) + CO(2) + reduced ferredoxin + acetyl-CoA(4-) ⇌ CoA + oxidized ferredoxin + pyruvate in the intracellular. pyruvate:ferredoxin 2-oxidoreductase (CoA-acetylating) (EC 1.2.7.-, 1.2.7.1), encoded by HPB8_393 or HPB8_394 or HPB8_395 or HPB8_396 or MetaCyc_GJAE_400_MONOMER or MetaCyc_GJAE_401_MONOMER or MetaCyc_GJAE_402_MONOMER or MetaCyc_GJAE_403_MONOMER.
- CoA + pyruvate ⇌ acetyl-CoA(4-) + formate in the intracellular. Acetyl-CoA:formate C-acetyltransferase (EC 1.97.1.4, 2.3.1.54), encoded by HPB8_393 or HPB8_394 or HPB8_395 or HPB8_396.
- acetyl-CoA(4-) + butyrate ⇌ butanoyl-CoA + acetate in the intracellular. Butanoyl-CoA:acetate CoA-transferase (EC 2.8.3.8), encoded by MetaCyc_GJAE_912_MONOMER.
- H(+) + butanoyl-CoA + NADPH ⇌ butanal + CoA + NADP(+) in the intracellular. butanal:NADP+ oxidoreductase (CoA-acylating) (EC 1.2.1.10, 1.2.1.57), no gene assigned.
- H(+) + butanal + NADPH ⇌ butan-1-ol + NADP(+) in the intracellular. R03545 (EC 1.1.1.-), no gene assigned.
- H(+) + 2 pyruvate ⇌ CO(2) + 2-acetyllactate in the intracellular. pyruvate:pyruvate acetaldehydetransferase (decarboxylating) (EC 2.2.1.6, 4.1.3.18), no gene assigned.
- succinate(2-) + Ubiquinone ⇌ Ubiquinol + fumarate(2-) in the intracellular. Succinate:ubiquinone oxidoreductase (EC 1.3.5.1), encoded by HPB8_1374 or HPB8_1375 or HPB8_1376.
- H2O + crotonoyl-CoA(4-) ⇌ (R)-3-hydroxybutanoyl-CoA(4-) in the intracellular. (3R)-3-Hydroxybutanoyl-CoA hydro-lyase (EC 1.1.1.36, 4.2.1.55), no gene assigned.